GCA_900200035.1 (dienerlab/2026_strain_course): L-arginine biosynthesis III (via N-acetyl-L-citrulline)
Organism: an organism or community that the file does not name
10 reactions and 12 genes.

reaction | equation | compartment | EC | gene rule | PMID
rxn00414_c0: hydrogen-carbonate:L-glutamine amido-ligase (ADP-forming, carbamate-phosphorylating) | H2O + 2 ATP + L-Glutamine + H2CO3 → Phosphate + 2 H+ + 2 ADP + L-Glutamate + Carbamoylphosphate | cytosol | 6.3.5.5 | FZTC01000014_1_190 and FZTC01000014_1_191 | -
rxn00192_c0: Acetyl-CoA:L-glutamate N-acetyltransferase | L-Glutamate + Acetyl-CoA → H+ + CoA + N-Acetyl-L-glutamate | cytosol | 2.3.1.1 | FZTC01000006_1_85 or FZTC01000023_1_45 | -
rxn01917_c0: ATP:N-acetyl-L-glutamate 5-phosphotransferase | ATP + N-Acetyl-L-glutamate ⇌ ADP + n-acetylglutamyl-phosphate | cytosol | 2.7.2.8 | FZTC01000006_1_84 | -
rxn02465_c0: N-acetyl-L-glutamate-5-semialdehyde:NADP+ 5-oxidoreductase (phosphrylating) | Phosphate + NADP + 2-Acetamido-5-oxopentanoate ⇌ H+ + NADPH + n-acetylglutamyl-phosphate | cytosol | 1.2.1.38 | FZTC01000006_1_83 | -
rxn01637_c0: N2-Acetyl-L-ornithine:2-oxoglutarate aminotransferase | 2-Oxoglutarate + N-Acetylornithine ⇌ L-Glutamate + 2-Acetamido-5-oxopentanoate | cytosol | 2.6.1.11 | FZTC01000015_1_513 or FZTC01000017_1_302 or FZTC01000019_1_286 or FZTC01000052_1_25 | -
rxn00469_c0: N2-Acetyl-L-ornithine amidohydrolase | H2O + N-Acetylornithine ⇌ Acetate + Ornithine | cytosol | 3.5.1.16 | FZTC01000006_1_82 | -
rxn15972_c0: N-acetyl-L-citrulline amidohydrolase | H2O + N-Acetyl-L-citrulline ⇌ Acetate + Citrulline | cytosol | 3.5.1.16 | FZTC01000006_1_82 | -
rxn01434_c0: L-Citrulline:L-aspartate ligase (AMP-forming) | ATP + L-Aspartate + Citrulline → PPi + 2 H+ + AMP + L-Argininosuccinate | cytosol | 6.3.4.5 | FZTC01000045_1_59 | -
rxn00802_c0: 2-(Nomega-L-arginino)succinate arginine-lyase (fumarate-forming) | L-Argininosuccinate ⇌ Fumarate + L-Arginine | cytosol | 4.3.2.1 | FZTC01000006_1_85 | -
rxn07456_c0: rxn07456 | NH3 + 2 ATP + H2CO3 → Phosphate + 2 H+ + 2 ADP + Carbamoylphosphate | cytosol | 6.3.5.5 | FZTC01000014_1_190 and FZTC01000014_1_191 | -

Genes: FZTC01000006_1_85, FZTC01000023_1_45, FZTC01000014_1_190, FZTC01000014_1_191, FZTC01000006_1_82, FZTC01000045_1_59, FZTC01000015_1_513, FZTC01000017_1_302, FZTC01000019_1_286, FZTC01000052_1_25, FZTC01000006_1_84, FZTC01000006_1_83